A KEGG organism pathway
Organism: Streptomyces sp. S1D4-11 (Prokaryotes > Bacteria > Actinomycetota > Streptomyces)
Derived from the reference map by orthology, which does not show that the pathway is active here.

Genes
rnc (HEP87_36680): (GenBank) ribonuclease III [K03685; EC 3.1.26.3]
orn (HEP87_21280): (GenBank) oligoribonuclease [K13288; EC 3.1.-.-]

This pathway is Ribosome biogenesis in eukaryotes - Streptomyces sp. S1D4-11.
KEGG pathway stsd03008
Class: Genetic Information Processing > Translation
